2702.152 (emmamglass/Gardnerella_Pangenome): Drug metabolism - cytochrome P450
Organism: Gardnerella vaginalis
4 reactions and 2 genes.
The model file names no subsystems; reactions are grouped by the subsystem or pathway that their identifiers have in BiGG, VMH, KEGG or MetaCyc, so a group may be only a fragment of its pathway.
The model names genes by KEGG entries, such as abs:AZOBR_p1130155. These are probably homologs, not this organism's own genes.

1. 4-Glutathionyl Cyclophosphamide Hydrolase, EC 2.5.1.18
   Aldophosphamide + GSH <=> 4-Glutathionyl cyclophosphamide + H2O  (cytosol)
   Genes: abs:AZOBR_p1130155

2. 2-phenyl-1,3-propanediol monocarbamate:NAD+ oxidoreductase, EC 1.1.1.1
   2-Phenyl-1,3-propanediol monocarbamate + NAD <=> 3-Carbamoyl-2-phenylpropionaldehyde + NADH + H+  (cytosol)
   Genes: gvg:HMPREF0421_20841

3. 4-hydroxy-5-phenyltetrahydro-1,3-oxazin-2-one:NAD+ oxidoreductase, EC 1.1.1.1
   4-Hydroxy-5-phenyltetrahydro-1,3-oxazin-2-one + NAD => 5-Phenyl-1,3-oxazinane-2,4-dione + NADH + H+  (cytosol)
   Genes: gvg:HMPREF0421_20841

4. alcophosphamide:NAD+ oxidoreductase, EC 1.1.1.1
   NADH + H+ + Aldophosphamide <=> Alcophosphamide + NAD  (cytosol)
   Genes: gvg:HMPREF0421_20841

Genes: abs:AZOBR_p1130155, gvg:HMPREF0421_20841